One subsystem of Cola (uditakankananonononono/mega27-02-virtual-cell), a genome-scale metabolic model of an organism or community that the file does not name: 41 reactions and 16 genes.
The model file names no subsystems; reactions are grouped by the subsystem or pathway that their identifiers have in BiGG, VMH, KEGG or MetaCyc, so a group may be only a fragment of its pathway.

reaction | equation | compartment | EC | gene rule | PMID
Acetyl-CoA acyltransferase (hexadecanoyl-CoA), (r) | 3-Oxooctadecanoyl-CoA + CoA <=> Acetyl-CoA + Palmitoyl-CoA (n-C16:0CoA) | cytosol | - | - | -
Acetyl-CoA C-acetyltransferase | 2 Acetyl-CoA <=> Acetoacetyl-CoA + CoA | cytosol | 2.3.1.9 | Echvi_3705 | -
3-hydroxyacyl-CoA dehydrogenase (acetoacetyl-CoA) | Acetoacetyl-CoA + H+ + NADH <=> (S)-3-Hydroxybutanoyl-CoA + NAD+ | cytosol | 1.1.1.35 | Echvi_3304 | -
3-hydroxyacyl-CoA dehydratase (3-hydroxybutanoyl-CoA) | (S)-3-Hydroxybutanoyl-CoA <=> Crotonoyl-CoA + H2O | cytosol | 4.2.1.150, 4.2.1.17, 4.2.1.55 | Echvi_4069 | -
Acyl-CoA dehydrogenase (butanoyl-CoA) | Crotonoyl-CoA + FADH2 => Butanoyl-CoA + FAD | cytosol | - | Echvi_1212 or Echvi_2952 | -
Acetyl-CoA C-acyltransferase (butanoyl-CoA) (r) | Acetyl-CoA + Butanoyl-CoA <=> 3-Oxohexanoyl-CoA + CoA | cytosol | 2.3.1.16, 2.3.1.9 | Echvi_1071 | -
3-hydroxyacyl-CoA dehydrogenase (3-oxohexanoyl-CoA) | 3-Oxohexanoyl-CoA + H+ + NADH <=> (S)-3-Hydroxyhexanoyl-CoA + NAD+ | cytosol | 1.1.1.211, 1.1.1.35 | Echvi_1069 or Echvi_3304 | -
3-hydroxyacyl-CoA dehydratase (3-hydroxyhexanoyl-CoA) | (S)-3-Hydroxyhexanoyl-CoA <=> H2O + Trans-Hex-2-enoyl-CoA | cytosol | 4.2.1.17, 4.2.1.74 | Echvi_4069 | -
Acyl-CoA dehydrogenase (hexanoyl-CoA) | FAD + Hexanoyl-CoA (n-C6:0CoA) <=> FADH2 + Trans-Hex-2-enoyl-CoA | cytosol | 1.3.99.3 | Echvi_1212 | -
Acyl-CoA dehydrogenase (butanoyl-CoA) | Butanoyl-CoA + FAD => Crotonoyl-CoA + FADH2 | cytosol | 1.3.3.6, 1.3.8.1, 1.3.8.7, 1.3.99.-, 1.3.99.3 | Echvi_1212 | -
Acetyl-CoA C-acyltransferase (hexanoyl-CoA) (r) | Acetyl-CoA + Hexanoyl-CoA (n-C6:0CoA) <=> 3-Oxooctanoyl-CoA + CoA | cytosol | 2.3.1.9 | Echvi_1071 | -
3-hydroxyacyl-CoA dehydrogenase (3-oxooctanoyl-CoA) | 3-Oxooctanoyl-CoA + H+ + NADH <=> (S)-3-Hydroxyoctanoyl-CoA + NAD+ | cytosol | 1.1.1.211, 1.1.1.35 | Echvi_1069 or Echvi_3304 | -
3-hydroxyacyl-CoA dehydratase (3-hydroxyoctanoyl-CoA) | (S)-3-Hydroxyoctanoyl-CoA <=> H2O + Trans-Oct-2-enoyl-CoA | cytosol | 4.2.1.17, 4.2.1.74 | Echvi_4069 | -
Acyl-CoA dehydrogenase (octanoyl-CoA) | FAD + Octanoyl-CoA (n-C8:0CoA) <=> FADH2 + Trans-Oct-2-enoyl-CoA | cytosol | 1.3.3.6, 1.3.8.7, 1.3.8.8, 1.3.99.-, 1.3.99.3 | Echvi_1212 | -
Acetyl-CoA C-acyltransferase (octanoyl-CoA) (r) | Acetyl-CoA + Octanoyl-CoA (n-C8:0CoA) <=> 3-Oxodecanoyl-CoA + CoA | cytosol | 2.3.1.16, 2.3.1.9 | Echvi_1071 | -
3-hydroxyacyl-CoA dehydrogenase (3-oxodecanoyl-CoA) | 3-Oxodecanoyl-CoA + H+ + NADH <=> (S)-3-Hydroxydecanoyl-CoA + NAD+ | cytosol | 1.1.1.211, 1.1.1.35 | Echvi_1069 or Echvi_3304 | -
3-hydroxyacyl-CoA dehydratase (3-hydroxydecanoyl-CoA) | (S)-3-Hydroxydecanoyl-CoA <=> Trans-Dec-2-enoyl-CoA + H2O | cytosol | 4.2.1.17, 4.2.1.74 | Echvi_4069 | -
Acyl-CoA dehydrogenase (decanoyl-CoA) | Decanoyl-CoA (n-C10:0CoA) + FAD <=> Trans-Dec-2-enoyl-CoA + FADH2 | cytosol | 1.3.99.3 | Echvi_1212 | -
Acetyl-CoA C-acyltransferase (tetradecanoyl-CoA) (r) | Acetyl-CoA + Tetradecanoyl-CoA (n-C14:0CoA) <=> 3-Oxohexadecanoyl-CoA + CoA | cytosol | 2.3.1.155, 2.3.1.16, 2.3.1.9 | Echvi_1071 | -
3-hydroxyacyl-CoA dehydrogenase (3-oxohexadecanoyl-CoA) | 3-Oxohexadecanoyl-CoA + H+ + NADH <=> (S)-3-Hydroxyhexadecanoyl-CoA + NAD+ | cytosol | 1.1.1.211, 1.1.1.35 | Echvi_1069 or Echvi_3304 | -
3-hydroxyacyl-CoA dehydratase (3-hydroxyhexadecanoyl-CoA) | (S)-3-Hydroxyhexadecanoyl-CoA <=> H2O + Trans-Hexadec-2-enoyl-CoA | cytosol | 4.2.1.17, 4.2.1.74 | Echvi_4069 | -
Acyl-CoA dehydrogenase (hexadecanoyl-CoA) | FAD + Palmitoyl-CoA (n-C16:0CoA) <=> FADH2 + Trans-Hexadec-2-enoyl-CoA | cytosol | 1.3.3.6, 1.3.8.7, 1.3.8.8, 1.3.8.9, 1.3.99.-, 1.3.99.3 | Echvi_1212 | -
3-cis-2-trans-enoyl-CoA isomerase | Hexadecenoyl-CoA (n-C16:1CoA) <=> Trans-Hexadec-2-enoyl-CoA | cytosol | 5.3.3.8 | Echvi_4069 | -
Acetyl-CoA carboxylase | Acetyl-CoA + ATP + Bicarbonate => ADP + H+ + Malonyl CoA + Phosphate | cytosol | 6.4.1.2 | Echvi_0160 or Echvi_0191 or Echvi_0763 or (Echvi_0190 and Echvi_3962) or (Echvi_0191 and Echvi_0763) or (Echvi_0763 and Echvi_3359) or (Echvi_0190 and Echvi_0191 and Echvi_3359) or (Echvi_0191 and Echvi_0763 and Echvi_3359) | -
Malonyl-CoA-ACP transacylase | Acyl carrier protein + Malonyl CoA <=> CoA + Malonyl-[acyl-carrier protein] | cytosol | 2.3.1.-, 2.3.1.0, 2.3.1.39, 2.3.1.85, 2.3.1.86 | Echvi_2315 or Echvi_2791 or (Echvi_2315 and Echvi_2791) | -
Acetyl-CoA:oxalate CoA-transferase | Acetyl-CoA + Oxalate <=> Acetate + Oxalyl-CoA | cytosol | - | Echvi_1686 | -
Acetyl-CoA C-acyltransferase (3-oxovaleryl-CoA) | Acetyl-CoA + Propanoyl-CoA <=> 3-Ocopentanoyl-CoA + CoA | cytosol | - | - | -
3-hydroxyacyl-CoA dehydrogenase (3-hydroxyacyl-CoA dehydrogenase (3-oxovaleryl-CoA)) | 3-Ocopentanoyl-CoA + H+ + NADH <=> 3-Hydroxypentoyl-CoA + NAD+ | cytosol | - | Echvi_3304 | -
3-hydroxyacyl-CoA dehydratase (3-hydroxypentanoyl-CoA) | 3-Hydroxypentoyl-CoA <=> H2O + Pent-2-enoyl-CoA | cytosol | - | Echvi_4069 | -
3-ketoacyl-CoA thiolase | 3-Oxotetradecanoyl-CoA + CoA => Acetyl-CoA + Dodecanoyl-CoA (n-C12:0CoA) | cytosol | - | - | -
Acyl-CoA dehydrogenase (dodecanoyl-CoA) | Dodecanoyl-CoA (n-C12:0CoA) + FAD <=> Trans-Dodec-2-enoyl-CoA + FADH2 | cytosol | 1.3.3.6, 1.3.8.7, 1.3.8.8, 1.3.99.-, 1.3.99.3 | Echvi_1212 | -
3-hydroxyacyl-CoA dehydratase (3-hydroxydodecanoyl-CoA) | (S)-3-Hydroxydodecanoyl-CoA <=> Trans-Dodec-2-enoyl-CoA + H2O | cytosol | 4.2.1.17, 4.2.1.74 | Echvi_4069 | -
Acyl-CoA dehydrogenase (tetradecanoyl-CoA) | FAD + Tetradecanoyl-CoA (n-C14:0CoA) <=> FADH2 + Trans-Tetradec-2-enoyl-CoA | cytosol | 1.3.3.6, 1.3.8.7, 1.3.8.8, 1.3.8.9, 1.3.99.-, 1.3.99.3 | Echvi_1212 | -
3-cis-2-trans-enoyl-CoA isomerase | Tetradecenoyl-CoA (n-C14:1CoA) <=> Trans-Tetradec-2-enoyl-CoA | cytosol | 5.3.3.8 | Echvi_4069 | -
3-hydroxyacyl-CoA dehydratase (3-hydroxytetradecanoyl-CoA) | (S)-3-Hydroxytetradecanoyl-CoA <=> H2O + Trans-Tetradec-2-enoyl-CoA | cytosol | 4.2.1.17, 4.2.1.74 | Echvi_4069 | -
Acyl-CoA dehydrogenase (octadecanoyl-CoA) | FAD + Stearoyl-CoA (n-C18:0CoA) <=> FADH2 + Trans-Octadec-2-enoyl-CoA | cytosol | - | Echvi_1212 | -
3-cis-2-trans-enoyl-CoA isomerase | Octadecenoyl-CoA (n-C18:1CoA) <=> Trans-Octadec-2-enoyl-CoA | cytosol | 5.3.3.8 | Echvi_4069 | -
3-hydroxyacyl-CoA dehydratase (3-hydroxyoctadecanoyl-CoA) | (S)-3-Hydroxyoctadecanoyl-CoA <=> H2O + Trans-Octadec-2-enoyl-CoA | cytosol | 4.2.1.134, 4.2.1.17 | Echvi_4069 | -
3-hydroxyacyl-CoA dehydrogenase (3-oxododecanoyl-CoA) | 3-Oxododecanoyl-CoA + H+ + NADH <=> (S)-3-Hydroxydodecanoyl-CoA + NAD+ | cytosol | 1.1.1.211, 1.1.1.35 | Echvi_1069 or Echvi_3304 | -
3-hydroxyacyl-CoA dehydrogenase (3-oxotetradecanoyl-CoA) | 3-Oxotetradecanoyl-CoA + H+ + NADH <=> (S)-3-Hydroxytetradecanoyl-CoA + NAD+ | cytosol | 1.1.1.211, 1.1.1.35 | Echvi_1069 or Echvi_3304 | -
3-hydroxyacyl-CoA dehydrogenase (3-oxooctadecanoyl-CoA), peroxisomal | 3-Oxooctadecanoyl-CoA + H+ + NADH <=> (S)-3-Hydroxyoctadecanoyl-CoA + NAD+ | cytosol | 1.1.1.35 | Echvi_3304 | -

Genes: Echvi_3705, Echvi_1071, Echvi_0160, Echvi_0191, Echvi_0763, Echvi_0190, Echvi_3962, Echvi_3359, Echvi_1212, Echvi_2952, Echvi_1686, Echvi_4069, Echvi_3304, Echvi_1069, Echvi_2315, Echvi_2791

Subsystem: Membrane Lipid Metabolism